iGint (maureencarey/paradigm): genome-scale metabolic model of an organism or community that the file does not name
File final_GintestinalisAssemblageEP15.xml in the GitHub repository maureencarey/paradigm.

The model has 1130 reactions, 1038 metabolites and 293 genes. Metabolites by compartment: cytoplasm 845, extracellular 193.
The model file names no subsystems; reactions are grouped by the subsystem or pathway that their identifiers have in BiGG, VMH, KEGG or MetaCyc, so a group may be only a fragment of its pathway.

Subsystems (reactions, genes):
- Exchange and demand reactions: 193, 0
- Nucleotide Salvage Pathway: 72, 168
- Transport: 64, 0
- Glycerophospholipid metabolism: 59, 8
- Transport, extracellular: 56, 0
- Cell Envelope Biosynthesis: 55, 0
- Transport, Inner Membrane: 50, 0
- Cofactor and Prosthetic Group Biosynthesis: 45, 24
- Alternate Carbon Metabolism: 31, 3
- Glycolysis / Gluconeogenesis: 30, 6
- tRNA charging: 21, 4
- Reactions with no subsystem: 20, 0
- Lipopolysaccharide Biosynthesis / Recycling: 16, 0
- Pyruvate metabolism: 14, 1
- Fatty Acid Metabolism: 14, 0
- Lipids: 13, 0
- Purine metabolism: 13, 163
- Membrane Lipid Metabolism: 12, 0
- Arginine and proline metabolism: 12, 3
- Fatty acid biosynthesis: 12, 0
- Pentose phosphate pathway: 11, 0
- N-Glycan biosynthesis: 11, 2
- Phospholipid Biosynthesis: 10, 0
- Cysteine Metabolism: 10, 0
- Glycine and Serine Metabolism: 9, 0
- Nitrogen metabolism: 9, 0
- Glycerolipid metabolism: 9, 0
- Fatty acid activation: 8, 0
- Starch metabolism: 8, 1
- Inositol phosphate metabolism: 8, 9
- Nucleotides and nucleic acids: 8, 1
- Methionine Metabolism: 7, 2
- Energy Metabolism: 7, 0
- NAD Metabolism: 7, 3
- Glutamate metabolism: 6, 0
- Fructose and mannose metabolism: 6, 2
- Sterol Biosynthesis: 6, 1
- Complex Alcohol Metabolism: 6, 0
- Alanine and Aspartate Metabolism: 5, 2
- Valine, leucine, and isoleucine metabolism: 5, 0
- Butanoate metabolism: 5, 2
- Purine and Pyrimidine Biosynthesis: 5, 0
- Nucleotides: 5, 3
- Inorganic Ion Transport and Metabolism: 5, 0
- Methylglyoxal Metabolism: 4, 2
- Anaplerotic Reactions: 4, 0
- Citric Acid Cycle: 4, 0
- Tyrosine, Tryptophan, and Phenylalanine Metabolism: 4, 0
- Glycine, serine and threonine metabolism: 4, 2
- Peptide metabolism: 4, 0
- Oxidative Phosphorylation: 3, 0
- Nucleotide Metabolism: 3, 0
- ATP-driven transport: 3, 0
- Mycolic Acid Biosynthesis: 3, 0
- Threonine and Lysine Metabolism: 3, 1
- Sphingolipid metabolism: 3, 0
- Valine, leucine and isoleucine degradation: 3, 0
- Histidine metabolism: 3, 1
- Vitamins and Cofactor Biosynthesis: 3, 20
- Amino acids and related molecules: 3, 3
- Glutathione metabolism: 3, 0
- Glycolysis / Gluconeogenesis;Carbon fixation: 3, 1
- Biomass and maintenance functions: 2, 6
- Arabinose Metabolism: 2, 0
- Riboflavin metabolism: 2, 0
- Central Metabolism: 2, 0
- Nitrite metabolism: 2, 0
- Drug metabolism - other enzymes: 2, 1
- Pantothenate and CoA biosynthesis: 2, 0
- Vitamin B6 metabolism: 2, 0
- Fatty Acid Degradation: 2, 0
- Cholesterol metabolism: 2, 0
- Glyoxylate and dicarboxylate metabolism: 2, 0
- Aminosugars metabolism: 2, 0
- TCA cycle: 2, 0
- Pyrimidine metabolism: 2, 0
- Quinone Biosynthesis: 2, 0
- Biosynthesis of unsaturated fatty acids: 2, 0
- Aromatic Acid Breakdown: 2, 1
- Vitamins & Cofactor Biosynthesis: 2, 0
- Carbon fixation: 2, 1
- Transport, thylakoid lumen: 2, 0
- Folate Metabolism: 1, 0
- Nicotinate and nicotinamide metabolism: 1, 0
- Aminosugar metabolism: 1, 0
- 1 2 Propanediol Catabolism: 1, 0
- Cofactor recycling: 1, 0
- Cofactor and Prosthetic Group Metabolism: 1, 0
- Pentose and glucuronate interconversions: 1, 0
- Xylose Metabolism: 1, 0
- Alanine, aspartate and glutamate metabolism: 1, 0
- Carbohydrates and related molecules: 1, 0
- Murein Recycling: 1, 0
- Glycerolipid Synthesis: 1, 0
- Amino sugar and nucleotide sugar metabolism: 1, 0
- Methane metabolism: 1, 0
- Pyruvate metabolism;Glyoxylate metabolism: 1, 0
- Sulfur metabolism: 1, 0
- Other Amino Acid Metabolism: 1, 0
- Biotin metabolism: 1, 0
- Tryptophan metabolism: 1, 0
- Translation: 1, 0
- Lysine metabolism: 1, 0
- Thiamin Biosynthesis: 1, 0
- Arginine and proline metabolism;Urea cycle and metabolism of amino groups: 1, 0
- Cofactor biosynthesis: Riboflavin biosynthesis: 1, 0
- Alternate Carbon, Butanediol Metabolism: 1, 0
- Tetrahydrobiopterin: 1, 1
- Drug metabolism - cytochrome P450: 1, 1
- UREA CYCLE: 1, 1
- PHOSPHATIDYLINOSITOL PHOSPHATE METABOLISM: 1, 2
- TETRAHYDROBIOPTERIN METABOLISM: 1, 1
- Amino acid metabolism: Proline and Arginine metabolism: 1, 1
- Tyrosine metabolism: 1, 1
- CoA Catabolism: 1, 1
- Asparagine metabolism: 1, 2
- Calvin cycle/Pentose phosphate pathway: 1, 1
- Coenzymes and prosthetic groups: 1, 1
- Urea cycle/amino group metabolism: 1, 1
- Nucleotide sugar metabolism: 1, 1
- Phosphoglycerolipid metabolism: 1, 0
- PEP-dependent transporter: 1, 0
- Fatty acid synthesis: 1, 0
- Glycine, serine and threonine metabolism;Lysine biosynthesis: 1, 1
- Biosynthesis of steroids: 1, 1
- C5-Branched dibasic acid metabolism: 1, 1
- Phenylalanine, tyrosine and tryptophan biosynthesis: 1, 0
- Pyruvate metabolism;CO2 fixation: 1, 0
- Alanine and aspartate metabolism;Nitrogen metabolism: 1, 2
- Pentose phosphate pathway;Carbon fixation: 1, 0
- Porphyrin and chlorophyll metabolism: 1, 1
- Intracellular demand: 1, 0
- Amino acid metabolism: Cysteine and Methionine metabolism: 1, 0
- Phosphate and sulfur: 1, 0

Biomass reaction generic_biomass: 0.1364 L-Alanine + 0.1349 L-Arginine + 0.6245 L-Asparagine + 0.2994 L-Aspartate + 60.01 ATP + 0.0674 L-Cysteine + 0.1353 L-Glutamine + 0.3505 L-Glutamate + 0.1827 Glycine + 0.1063 L-Histidine + 0.3566 L-Isoleucine + 0.3405 L-Leucine + 0.5124 L-Lysine + 0.1019 L-Methionine + 0.1823 L-Phenylalanine + 0.1085 L-Proline + 0.3055 L-Serine + 0.2045 L-Threonine + 0.02095 L-Tryptophan + 0.1379 L-Tyrosine + 0.203 L-Valine => 59.81 ADP + biomass + 59.81 H+ + 59.806 Phosphate

Biomass reaction protein aggregate reaction for biomass: 0.1364 L-Alanyl-tRNA(Ala) + 0.1349 L-Arginyl-tRNA(Arg) + 0.6245 L-Asparaginyl-tRNA(Asn) + 0.2994 L-Aspartyl-tRNA(Asp) + 0.0674 L-Cysteinyl-tRNA(Cys) + 0.1 N Formylmethionyl tRNA + 0.1353 L-Glutaminyl-tRNA(Gln) + 0.3505 L-Glutamyl-tRNA(Glu) + 0.1827 Glycyl-tRNA(Gly) + 0.1063 L-Histidyl-tRNA(His) + 0.3566 L-Isoleucyl-tRNA(Ile) + 0.3405 L-Leucyl-tRNA(Leu) + 0.5124 L-Lysine-tRNA (Lys) + 0.1019 L-Methionyl-tRNA (Met) + 0.1823 L-Phenylalanyl-tRNA(Phe) + 0.1085 L-Prolyl-tRNA(Pro) + 0.3055 L-Seryl-tRNA(Ser) + 0.2045 L-Threonyl-tRNA(Thr) + 0.02095 L-Tryptophanyl-tRNA(Trp) + 0.1379 L-Tyrosyl-tRNA(Tyr) + 0.203 L-Valyl-tRNA(Val) => protein